AGORA2 Escherichia coli DEC5C: Valine, leucine, and isoleucine metabolism
Organism: Escherichia coli DEC5C
32 reactions and 37 genes.

1. acyl-CoA dehydrogenase (Isobutiryl-CoA) (ACOADH2), EC 1.3.8.1
   2 isobutyryl-CoA(4-) + O2 → 2 2-Methylprop-2-enoyl-CoA + 2 H2O  (cytosol)
   Genes: BC01_RS01750

2. (2S)-alpha-Leucine 2,3-aminomutase (ALAM)
   L-leucine ⇌ (3R)-beta-Leucine  (cytosol)
   Genes: BC01_RS14565

3. dihydroxy-acid dehydratase (2,3-dihydroxy-3-methylbutanoate) (DHAD1), EC 4.2.1.9
   (R)-2,3-Dihydroxy-3-methylbutanoate → 3-methyl-2-oxobutanoate + H2O  (cytosol)
   Genes: 868157.3.4642.peg

4. 3-methyl-2-oxobutanoate synthase (3MOBS), EC 2.3.3.13, 4.1.3.12
   3-Carboxy-3-hydroxy-4-methylpentanoate + CoA + H+ ⇌ 3-methyl-2-oxobutanoate + Acetyl-CoA + H2O  (cytosol)
   Genes: 868157.3.160.peg

5. Valine Transaminase (VALTA), EC 2.6.1.42, 2.6.1.6
   2-Oxoglutarate + L-valine ⇌ 3-methyl-2-oxobutanoate + L-glutamate  (cytosol)
   Genes: 868157.3.4641_18.peg

6. Valine-pyruvate aminotransferase, reversible (VPAMTr), EC 2.6.1.66
   Pyruvate + L-valine ⇌ 3-methyl-2-oxobutanoate + L-alanine  (cytosol)
   Genes: 868157.3.4401.peg

7. Isoleucine Transaminase (ILETA), EC 2.6.1.42
   2-Oxoglutarate + L-isoleucine ⇌ 3-methyl-2-oxopentanoate + L-glutamate  (cytosol)
   Genes: 868157.3.4641_18.peg

8. 2-oxoisovalerate dehydrogenase (acylating; 3-methyl-2-oxopentanoate) (OIVD3), EC 1.2.1.25
   3-methyl-2-oxopentanoate + CoA + NAD+ → 2-methylbutanoyl-CoA(4-) + CO2 + NADH  (cytosol)

9. (S)-2-methylbutanoyl-CoA:oxygen 2,3-oxidoreductase (ACOAD20), EC 1.3.8.1
   2 2-methylbutanoyl-CoA(4-) + O2 → 2 2-methylcrotonoyl-CoA(4-) + 2 H2O  (cytosol)
   Genes: BC01_RS01750

10. Leucine Transaminase (LEUTA), EC 2.6.1.42, 2.6.1.6, 2.6.1.67
   2-Oxoglutarate + L-leucine ⇌ 4-methyl-2-oxopentanoate + L-glutamate  (cytosol)
   Genes: 868157.3.4641_18.peg

11. 2-oxoisovalerate dehydrogenase (acylating; 4-methyl-2-oxopentaoate) (OIVD1r), EC 1.2.1.25
   4-methyl-2-oxopentanoate + CoA + NAD+ ⇌ CO2 + Isovaleryl-CoA + NADH  (cytosol)

12. 3 hydroxyisobutyrate dehydrogenase (HIBD), EC 1.1.1.31
   3-hydroxy-2-methylpropanoate + NAD+ → 2-methyl-3-oxopropanoate + H+ + NADH  (cytosol)
   Genes: BC01_RS23935 or BC01_RS14930

13. (2R,3S)-3-methylmalate:NAD+ oxidoreductase (IPMD2)
   D-erythro-3-Methylmalate + NAD+ → 2-Oxobutanoate + CO2 + NADH  (cytosol)
   Genes: 868157.3.159.peg

14. (S)-2-Aceto-2-hydroxybutanoate pyruvate-lyase (carboxylating) (ACHBPL), EC 2.2.1.6
   2-Oxobutanoate + Hydroxy ethyl Thiamin diphosphate ⇌ (S)-2-Aceto-2-hydroxybutanoate + Thiamine diphosphate  (cytosol)
   Genes: 868157.3.164_6.peg or 868157.3.165_7.peg or 868157.3.4550_7.peg or 868157.3.4551_6.peg or 868157.3.4639_6.peg or 868157.3.4640_7.peg

15. (S)-2-Aceto-2-hydroxybutanoate isomerase (2AHBUTI), EC 1.1.1.86, 5.4.99.3
   (S)-2-Aceto-2-hydroxybutanoate ⇌ (R)-3-Hydroxy-3-methyl-2-oxopentanoate  (cytosol)
   Genes: (BC01_RS23565 or WP_001301798.1) or (BC01_RS23565 or WP_001301798.1)

16. (R)-2,3-Dihydroxy-3-methylpentanoate:NADP+ oxidoreductase (23DHMPO), EC 1.1.1.86
   (R)-2,3-Dihydroxy-3-methylpentanoate + NADP+ ⇌ (R)-3-Hydroxy-3-methyl-2-oxopentanoate + H+ + NADPH  (cytosol)
   Genes: (BC01_RS23565 or WP_001301798.1) or (WP_001301798.1 or BC01_RS23565)

17. ketol-acid reductoisomerase (2-Acetolactate) (KARA2), EC 1.1.1.86
   (S)-2-Aceto-2-hydroxybutanoate + H+ + NADPH ⇌ (R)-2,3-Dihydroxy-3-methylpentanoate + NADP+  (cytosol)
   Genes: 868157.3.4645.peg

18. Dihydroxy-acid dehydratase (2,3-dihydroxy-3-methylpentanoate) (DHAD2), EC 4.2.1.9
   (R)-2,3-Dihydroxy-3-methylpentanoate → 3-methyl-2-oxopentanoate + H2O  (cytosol)
   Genes: 868157.3.4642.peg

19. pyruvatethiamin diphosphate acetaldehydetransferase (ACLS_a), EC 2.2.1.6
   H+ + Pyruvate + Thiamine diphosphate → CO2 + Hydroxy ethyl Thiamin diphosphate  (cytosol)
   Genes: ((WP_001252744.1 or BC01_RS23540 or BC01_RS23025 or BC01_RS00860) and (BC01_RS23535 or BC01_RS23030 or BC01_RS00855)) or (BC01_RS01040 or WP_000003820.1) or (WP_000168421.1 or WP_000751612.1)

20. 2-Acetolactate pyruvate-lyase (carboxylating) (ACLS_b), EC 2.2.1.6
   (S)-2-Acetolactate + Thiamine diphosphate ⇌ Hydroxy ethyl Thiamin diphosphate + Pyruvate  (cytosol)
   Genes: 868157.3.164_6.peg or 868157.3.165_7.peg or 868157.3.4550_7.peg or 868157.3.4551_6.peg or 868157.3.4639_6.peg or 868157.3.4640_7.peg

21. acetolactate synthase (ACLS), EC 2.2.1.6
   H+ + 2 Pyruvate → (S)-2-Acetolactate + CO2  (cytosol)
   Genes: WP_000751612.1 or WP_000168421.1

22. (S)-2-Acetolactate isomerase (ALACI), EC 5.4.99.3, 1.1.1.86
   (S)-2-Acetolactate ⇌ 2-Oxo-3-hydroxyisovalerate  (cytosol)
   Genes: 868157.3.4645.peg

23. ketol-acid reductoisomerase (2,3-dihydroxy-3-methylbutanoate) (KARA3), EC 1.1.1.86
   (R)-2,3-Dihydroxy-3-methylbutanoate + NADP+ ⇌ 2-Oxo-3-hydroxyisovalerate + H+ + NADPH  (cytosol)
   Genes: 868157.3.4645.peg

24. ketol-acid reductoisomerase (2,3-dihydroxy-3-methylbutanoate) (KARA1), EC 1.1.1.86
   (R)-2,3-Dihydroxy-3-methylbutanoate + NADP+ ⇌ (S)-2-Acetolactate + H+ + NADPH  (cytosol)
   Genes: 868157.3.4645.peg

25. Lipoamide synthase (LPAMS), EC 1.2.4.1
   S-Acetyldihydrolipoamide + Thiamine diphosphate → Hydroxy ethyl Thiamin diphosphate + lipoamide  (cytosol)
   Genes: WP_000003820.1 or BC01_RS01040

26. 3-isopropylmalate dehydrogenase (EC 1.1.1.85) (IPMDr)
   3-Carboxy-2-hydroxy-4-methylpentanoate + NAD+ ⇌ 3-Carboxy-4-methyl-2-oxopentanoate + H+ + NADH  (cytosol)
   Genes: 868157.3.159.peg

27. 2-Oxo-4-methyl-3-carboxypentanoate decarboxylation (OMCDC), EC 1.1.1.85
   3-Carboxy-4-methyl-2-oxopentanoate + H+ → 4-methyl-2-oxopentanoate + CO2  (cytosol)

28. 3-isopropylmalate dehydratase (IPPMIa), EC 4.2.1.33
   3-Carboxy-2-hydroxy-4-methylpentanoate ⇌ 2-Isopropylmaleate + H2O  (cytosol)
   Genes: 868157.3.157_16.peg or 868157.3.158_15.peg

29. 2-isopropylmalate hydratase (IPPMIb), EC 4.2.1.33
   2-Isopropylmaleate + H2O ⇌ 3-Carboxy-3-hydroxy-4-methylpentanoate  (cytosol)
   Genes: 868157.3.157_16.peg or 868157.3.158_15.peg

30. 2-Methylacetyl-CoA thiolase (MACCOAT), EC 2.3.1.16
   2-methylacetoacetyl-CoA(4-) + CoA → Acetyl-CoA + Propanoyl-CoA  (cytosol)
   Genes: BC01_RS23930 or BC01_RS14935 or WP_000438736.1 or WP_000531971.1

31. Methylmalonyl Coenzyme A Decarboxylase (MMCD), EC 4.1.1.9
   H+ + (S)-methylmalonyl-CoA(5-) → CO2 + Propanoyl-CoA  (cytosol)
   Genes: BC01_RS18265 or WP_000122080.1

32. (2R,3S)-2-methylmalyl-CoA hydro-lyase (2-methylfumaryl-CoA-forming) (MMCOAHL)
   L-erythro-3-Methylmalyl-CoA ⇌ H2O + H+ + Mesaconyl-CoA  (cytosol)
   Genes: BC01_RS14930 or BC01_RS23935